Transport, Inner Membrane in Streptococcus sanguinis SK36
Subsystem of KBase model GCF_000014205.1, a genome-scale metabolic model of Streptococcus sanguinis SK36. It holds 30 reactions and 43 genes.
The model file names no subsystems; reactions are grouped by the subsystem or pathway that their identifiers have in BiGG, VMH, KEGG or MetaCyc, so a group may be only a fragment of its pathway.

1. Cob(1)alamin transport via ABC system, EC 3.6.3.33
   H2O [cytosol] + ATP [cytosol] + Cbl [extracellular space] → ADP [cytosol] + Phosphate [cytosol] + H+ [cytosol] + Cbl [cytosol]
   Genes: SSA_1579 and SSA_1581 and SSA_1578

2. D-glucosamine transport via PEP:Pyr PTS
   Phosphoenolpyruvate [cytosol] + GLUM [extracellular space] ⇌ Pyruvate [cytosol] + D-Glucosamine phosphate [cytosol]
   Genes: SSA_0773

3. D-fructose transport via PEP:Pyr PTS
   Phosphoenolpyruvate [cytosol] + D-Fructose [extracellular space] ⇌ Pyruvate [cytosol] + D-fructose-1-phosphate [cytosol]
   Genes: SSA_0773 and SSA_1082

4. mannitol transport via PEP:Pyr PTS
   Phosphoenolpyruvate [cytosol] + D-Mannitol [extracellular space] ⇌ Pyruvate [cytosol] + D-mannitol-1-phosphate [cytosol]
   Genes: SSA_0773

5. maltose transport via PEP:Pyr PTS
   Phosphoenolpyruvate [cytosol] + Maltose [extracellular space] ⇌ Pyruvate [cytosol] + maltose-6-phosphate [cytosol]
   Genes: SSA_0773 and SSA_1809

6. sucrose transport via PEP:Pyr PTS
   Phosphoenolpyruvate [cytosol] + Sucrose [extracellular space] ⇌ Pyruvate [cytosol] + 6-Phosphosucrose [cytosol]
   Genes: SSA_0773 and SSA_0456

7. Galactitol transport via PEP:Pyr PTS
   Phosphoenolpyruvate [cytosol] + Dulcose [extracellular space] ⇌ Pyruvate [cytosol] + Galactitol 1-phosphate [cytosol]
   Genes: SSA_0773 and SSA_2084

8. N-Acetyl-D-glucosamine transport via PEP:Pyr PTS
   Phosphoenolpyruvate [cytosol] + N-Acetyl-D-glucosamine [extracellular space] ⇌ Pyruvate [cytosol] + N-Acetyl-D-glucosamine 6-phosphate [cytosol]
   Genes: SSA_0773

9. arbutin transport via PEP:Pyr PTS
   Phosphoenolpyruvate [cytosol] + Ursin [extracellular space] ⇌ Pyruvate [cytosol] + Arbutin-6P [cytosol]
   Genes: SSA_0379 and SSA_0773

10. D-sorbitol transport via PEP:Pyr PTS
   Phosphoenolpyruvate [cytosol] + Sorbitol [extracellular space] ⇌ Pyruvate [cytosol] + Sorbitol 6-phosphate [cytosol]
   Genes: SSA_0773

11. D-mannose transport via PEP:Pyr PTS
   Phosphoenolpyruvate [cytosol] + D-Mannose [extracellular space] ⇌ Pyruvate [cytosol] + D-mannose-6-phosphate [cytosol]
   Genes: SSA_1920 or (SSA_1919 and SSA_0773 and SSA_1918)

12. D-glucose transport via PEP:Pyr PTS
   D-Glucose [extracellular space] + Phosphoenolpyruvate [cytosol] ⇌ Pyruvate [cytosol] + D-glucose-6-phosphate [cytosol]
   Genes: SSA_0773 or SSA_1809

13. trehalose transport via PEP:Pyr PTS
   Phosphoenolpyruvate [cytosol] + TRHL [extracellular space] ⇌ Pyruvate [cytosol] + Trehalose 6-phosphate [cytosol]
   Genes: SSA_1752 and SSA_0773

14. nonpolar-amino-acid-transporting ATPase, EC 3.6.3.22
   H2O [cytosol] + ATP [cytosol] + L-Leucine [extracellular space] → ADP [cytosol] + Phosphate [cytosol] + H+ [cytosol] + L-Leucine [cytosol]
   Genes: SSA_1725 or SSA_1727 or SSA_1726 or SSA_1728 or SSA_1729

15. arginine/ornithine antiporter
   L-Arginine [extracellular space] + Ornithine [cytosol] ⇌ L-Arginine [cytosol] + Ornithine [extracellular space]
   Genes: SSA_0103 and SSA_0740 and SSA_0341

16. nonpolar-amino-acid-transporting ATPase, EC 3.6.3.22
   H2O [cytosol] + ATP [cytosol] + L-Methionine [extracellular space] → ADP [cytosol] + Phosphate [cytosol] + L-Methionine [cytosol] + H+ [cytosol]
   Genes: SSA_0375 and SSA_0377

17. spermidine transport via ABC system, EC 3.6.3.31
   H2O [cytosol] + ATP [cytosol] + Spermidine [extracellular space] → ADP [cytosol] + Phosphate [cytosol] + H+ [cytosol] + Spermidine [cytosol]
   Genes: SSA_1048 and SSA_1049 and SSA_1050 and SSA_1051

18. D-methionine transport via ABC system, EC 7.4.2.j
   H2O [cytosol] + ATP [cytosol] + D-Methionine [extracellular space] → ADP [cytosol] + Phosphate [cytosol] + H+ [cytosol] + D-Methionine [cytosol]
   Genes: SSA_0375 and SSA_0377

19. putrescine transport via ABC system, EC 3.6.3.31
   H2O [cytosol] + ATP [cytosol] + Putrescine [extracellular space] → ADP [cytosol] + Phosphate [cytosol] + H+ [cytosol] + Putrescine [cytosol]
   Genes: SSA_1048 and SSA_1049 and SSA_1050 and SSA_1051

20. ATP phosphohydrolase (polar-amino-acid-importing), EC 3.6.3.21
   H2O [cytosol] + ATP [cytosol] + L-Cysteine [extracellular space] → ADP [cytosol] + Phosphate [cytosol] + H+ [cytosol] + L-Cysteine [cytosol]
   Genes: SSA_0588

21. L-arabinose transport via ABC system
   H2O [cytosol] + ATP [cytosol] + L-Arabinose [extracellular space] → ADP [cytosol] + Phosphate [cytosol] + H+ [cytosol] + L-Arabinose [cytosol]
   Genes: (SSA_1005 and SSA_1004 and SSA_1003) or (SSA_2040 and SSA_1007 and SSA_0072 and SSA_0148)

22. ATP phosphohydrolase (disaccharide-importing), EC 3.6.3.18
   H2O [cytosol] + ATP [cytosol] + Amylotriose [extracellular space] → ADP [cytosol] + Phosphate [cytosol] + H+ [cytosol] + Amylotriose [cytosol]
   Genes: SSA_1300 and SSA_1299 and SSA_1298

23. Maltose-ABC transport, EC 3.6.3.18, 3.6.3.19, 3.A.1.1.-
   H2O [cytosol] + ATP [cytosol] + Maltose [extracellular space] → ADP [cytosol] + Phosphate [cytosol] + H+ [cytosol] + Maltose [cytosol]
   Genes: (SSA_1005 and SSA_1004 and SSA_1003) or (SSA_2040 and SSA_1007 and SSA_0072 and SSA_0148) or (SSA_1299 and SSA_1300 and SSA_1298)

24. Glycine betaine transport via ABC system, EC 3.A.1.12.-
   H2O [cytosol] + ATP [cytosol] + BET [extracellular space] → ADP [cytosol] + Phosphate [cytosol] + H+ [cytosol] + BET [cytosol]
   Genes: (SSA_0386 and SSA_0986) or SSA_0987

25. nonpolar-amino-acid-transporting ATPase, EC 3.6.3.22
   H2O [cytosol] + ATP [cytosol] + L-Proline [extracellular space] → ADP [cytosol] + Phosphate [cytosol] + H+ [cytosol] + L-Proline [cytosol]
   Genes: (SSA_0386 and SSA_0986) or SSA_0987

26. maltohexaose transport via ABC system
   H2O [cytosol] + ATP [cytosol] + Maltohexaose [extracellular space] → ADP [cytosol] + Phosphate [cytosol] + H+ [cytosol] + Maltohexaose [cytosol]
   Genes: SSA_1299 or SSA_1300 or SSA_1298

27. nonpolar-amino-acid-transporting ATPase, EC 3.6.3.22
   H2O [cytosol] + ATP [cytosol] + L-Isoleucine [extracellular space] → ADP [cytosol] + Phosphate [cytosol] + H+ [cytosol] + L-Isoleucine [cytosol]
   Genes: SSA_1725 or SSA_1727 or SSA_1726 or SSA_1728

28. ATP phosphohydrolase (polar-amino-acid-importing), EC 3.6.3.21, 7.4.2.1
   H2O [cytosol] + ATP [cytosol] + L-Glutamine [extracellular space] → ADP [cytosol] + Phosphate [cytosol] + L-Glutamine [cytosol] + H+ [cytosol]
   Genes: SSA_1360 and SSA_1359

29. nonpolar-amino-acid-transporting ATPase, EC 3.6.3.22
   H2O [cytosol] + ATP [cytosol] + L-Valine [extracellular space] → ADP [cytosol] + Phosphate [cytosol] + H+ [cytosol] + L-Valine [cytosol]
   Genes: SSA_1725 or SSA_1727 or SSA_1726 or SSA_1728

30. D-Glucose-ABC transport, EC 7.5.2.-
   H2O [cytosol] + ATP [cytosol] + D-Glucose [extracellular space] → ADP [cytosol] + Phosphate [cytosol] + D-Glucose [cytosol] + H+ [cytosol]
   Genes: (SSA_1005 and SSA_1004 and SSA_1003) or (SSA_2040 and SSA_1007 and SSA_0072 and SSA_0148)

Genes: SSA_1579, SSA_1581, SSA_1578, SSA_0773, SSA_1082, SSA_1725, SSA_1727, SSA_1726, SSA_1728, SSA_1729, SSA_0103, SSA_0740, SSA_0341, SSA_1809, SSA_0375, SSA_0377, SSA_0456, SSA_2084, SSA_1048, SSA_1049, SSA_1050, SSA_1051, SSA_0379, SSA_0588, SSA_1005, SSA_1004, SSA_1003, SSA_2040, SSA_1007, SSA_0072, SSA_0148, SSA_1300, SSA_1299, SSA_1298, SSA_1920, SSA_1919, SSA_1918, SSA_0386, SSA_0986, SSA_0987, SSA_1752, SSA_1360, SSA_1359